iJO1366_heterologous (escher/escher.github.io): Inorganic Ion Transport and Metabolism
Organism: an organism or community that the file does not name
112 reactions.
The model file names no subsystems; reactions are grouped by the subsystem or pathway that their identifiers have in BiGG, VMH, KEGG or MetaCyc, so a group may be only a fragment of its pathway.

1. Silver transport out via proton antiport (AGt3)
   H+ [extracellular space] + Silver [cytosol] → Silver [extracellular space] + H+ [cytosol]

2. Aerobactin reductase (ARBTNR1)
   Flavin adenine dinucleotide reduced + 2 arbtn__fe3 → 2 Fe2+ + 2 Aerobactin minus Fe3 + 2 H+ + Flavin adenine dinucleotide oxidized  (cytosol)

3. Aerobactin secretion (to periplasm) (ARBTNtpp)
   Aerobactin minus Fe3 [cytosol] + H+ [periplasm] → H+ [cytosol] + Aerobactin minus Fe3 [periplasm]

4. Iron (Fe+2) transport out via proton antiport (periplasm) (FE2t3pp)
   Fe2+ [cytosol] + H+ [periplasm] → Fe2+ [periplasm] + H+ [cytosol]

5. Iron (II) transport via ABC system (periplasm) (FE2abcpp)
   H2O [cytosol] + ATP [cytosol] + Fe2+ [periplasm] → Phosphate [cytosol] + Fe2+ [cytosol] + H+ [cytosol] + ADP [cytosol]

6. Iron (II) transport in via proton symport (periplasm) (FE2t2pp)
   Fe2+ [periplasm] + H+ [periplasm] → Fe2+ [cytosol] + H+ [cytosol]

7. Iron (+2) transport in via permease (no H+) (FE2tpp)
   Fe2+ [periplasm] → Fe2+ [cytosol]

8. Ferroxidase (FEROpp), EC 1.16.3.1
   4 Fe2+ + O2 + 4 H+ → 2 H2O + 4 Iron (Fe3+)  (periplasm)

9. Iron (III) transport via ABC system (periplasm to cytoplasm) (FE3abcpp), EC 3.6.3.30
   Iron (Fe3+) [periplasm] + ATP [cytosol] + H2O [cytosol] → Iron (Fe3+) [cytosol] + H+ [cytosol] + ADP [cytosol] + Phosphate [cytosol]

10. Aerobactin reductase (ARBTNR2)
   Reduced FMN + 2 arbtn__fe3 → 2 Fe2+ + 2 Aerobactin minus Fe3 + FMN + 2 H+  (cytosol)

11. Aerobactin reductase (ARBTNR3)
   Reduced riboflavin + 2 arbtn__fe3 → 2 Fe2+ + 2 Aerobactin minus Fe3 + 2 H+ + Riboflavin  (cytosol)

12. Aerobactin Fe-loading reaction (spontaneous) (ARBTNexs)
   Aerobactin minus Fe3 + Iron (Fe3+) → arbtn__fe3  (extracellular space)

13. Calcium (Ca+2) transport out via proton antiport (periplasm) (CA2t3pp)
   Calcium [cytosol] + H+ [periplasm] → Calcium [periplasm] + H+ [cytosol]

14. Calcium / sodium antiporter (1:1) (CAt6pp)
   Sodium [periplasm] + Calcium [cytosol] ⇌ Sodium [cytosol] + Calcium [periplasm]

15. Chloride transport out via proton antiport (2:1) (periplasm) (CLt3_2pp)
   2 Chloride [periplasm] + H+ [cytosol] → H+ [periplasm] + 2 Chloride [cytosol]

16. Coprogen(Fe(III)) reductase (CPGNR1)
   2 Coprogen + Flavin adenine dinucleotide reduced → 2 cpgn__un + 2 Fe2+ + 2 H+ + Flavin adenine dinucleotide oxidized  (cytosol)

17. Coprogen unloaded secretion (CPGNUtpp)
   cpgn__un [cytosol] + H+ [periplasm] → cpgn__un [periplasm] + H+ [cytosol]

18. Coprogen unloaded secretion (extracellular) (CPGNUtex)
   cpgn__un [periplasm] + H+ [periplasm] → H+ [cytosol] + cpgn__un [extracellular space]

19. Coprogen Fe-loading reaction (spontaneaous) (CPGNexs)
   Iron (Fe3+) + cpgn__un → Coprogen  (extracellular space)

20. Coprogen(Fe(III)) reductase (CPGNR2)
   2 Coprogen + Reduced FMN → 2 cpgn__un + 2 Fe2+ + FMN + 2 H+  (cytosol)

21. Coprogen(Fe(III)) reductase (CPGNR3)
   Reduced riboflavin + 2 Coprogen → 2 cpgn__un + 2 Fe2+ + 2 H+ + Riboflavin  (cytosol)

22. Copper (Cu +1) ABC transporter (periplasm) (CU1abcpp), EC 3.6.3.54
   H2O [cytosol] + ATP [cytosol] + Cu+ [cytosol] → H+ [cytosol] + ADP [cytosol] + Phosphate [cytosol] + Cu+ [periplasm]

23. Cuprous Oxidase (Cu+1) (CU1Opp), EC 1.16.3
   O2 + 4 Cu+ + 4 H+ → 4 Copper + 2 H2O  (periplasm)

24. Copper transport in via permease (no H+) (CU2tpp)
   Copper [periplasm] → Copper [cytosol]

25. Copper (Cu+2) ABC transporter (periplasm) (CU2abcpp), EC 3.6.3, 3.6.3.4
   Copper [cytosol] + H2O [cytosol] + ATP [cytosol] → Copper [periplasm] + H+ [cytosol] + ADP [cytosol] + Phosphate [cytosol]

26. Cyanide sulfurtransferase (periplasmic) (CYANSTpp), EC 2.8.1.1
   Hydrogen cyanide + Thiosulfate → Sulfite + Thiocyanate + H+  (periplasm)

27. FMNH2-dependent monooxygenase (FDMO), EC 1.14.14.5
   Isethionic acid + O2 + Reduced FMN → Sulfite + H2O + FMN + H+ + Glycolaldehyde  (cytosol)

28. FMNH2-dependent monooxygenase (methanesulfonate) (FDMO2), EC 1.14.14.34, 1.14.14.5, 1.14.14.
   O2 + Methanesulfonate + Reduced FMN → H2O + Sulfite + Formaldehyde + FMN + H+  (cytosol)

29. FMNH2-dependent monooxygenase (ethanesulfonate) (FDMO3)
   O2 + Ethanesulfonate + Reduced FMN → Sulfite + Acetaldehyde + H2O + FMN + H+  (cytosol)

30. FMNH2-dependent monooxygenase (butanesulfonate) (FDMO4), EC 1.14.14.5
   O2 + Butanesulfonate + Reduced FMN → Sulfite + Butanal + H2O + FMN + H+  (cytosol)

31. FMNH2-dependent monooxygenase (sulfoacetate) (FDMO6)
   Reduced FMN + O2 + Sulfoacetate → Sulfite + H2O + Glyoxylate + H+ + FMN  (cytosol)

32. Iron transport from ferric-dicitrate via ABC system (periplasm) (FE3DCITabcpp)
   H2O [cytosol] + ATP [cytosol] + Fe(III)dicitrate [periplasm] → 2 Citrate [cytosol] + Iron (Fe3+) [cytosol] + H+ [cytosol] + ADP [cytosol] + Phosphate [cytosol]

33. Ferric 2,3-dihydroxybenzoylserine transport via ABC system (periplasm) (FE3DHBZSabcpp)
   H2O [cytosol] + Ferric 2,3-dihydroxybenzoylserine [periplasm] + ATP [cytosol] → H+ [cytosol] + ADP [cytosol] + Phosphate [cytosol] + Ferric 2,3-dihydroxybenzoylserine [cytosol]

34. Release of Fe(III) from ferric 2,3-dihydroxybenzoylserine (FE3DHBZR)
   Ferric 2,3-dihydroxybenzoylserine → Iron (Fe3+) + 2,3-dihydroxybenzoylserine  (cytosol)

35. Ferric-dicitrate transport via ABC system (periplasm) (FE3HOXabcpp)
   Fe(III)hydroxamate [periplasm] + ATP [cytosol] + H2O [cytosol] → Fe(III)hydroxamate [cytosol] + H+ [cytosol] + ADP [cytosol] + Phosphate [cytosol]

36. Fe(III)hydroxamate reductase (FE3HOXR1)
   Flavin adenine dinucleotide reduced + 2 Fe(III)hydroxamate → 2 Fe2+ + 2 fe3hox__un + 2 H+ + Flavin adenine dinucleotide oxidized  (cytosol)

37. Fe(III)hydroxamate unloaded secretion (FE3HOXUtex)
   fe3hox__un [cytosol] + H+ [periplasm] → fe3hox__un [periplasm] + H+ [cytosol]

38. Fe(III)hydroxamate unloaded secretion (extracellular) (FE3HOXUtpp)
   fe3hox__un [periplasm] + H+ [periplasm] → fe3hox__un [extracellular space] + H+ [cytosol]

39. Fe(III) hydroxamate Fe-loading reaction (spontaneaous) (FE3HOXexs)
   fe3hox__un + Iron (Fe3+) → Fe(III)hydroxamate  (extracellular space)

40. Fe(III)hydroxamate reductase (FE3HOXR2)
   Reduced FMN + 2 Fe(III)hydroxamate → 2 Fe2+ + 2 fe3hox__un + FMN + 2 H+  (cytosol)

41. Fe(III)hydroxamate reductase (FE3HOXR3)
   Reduced riboflavin + 2 Fe(III)hydroxamate → 2 Fe2+ + 2 fe3hox__un + 2 H+ + Riboflavin  (cytosol)

42. Ferrichrome transport via ABC system (periplasm) (FECRMabcpp), EC 3.6.3.34
   H2O [cytosol] + ATP [cytosol] + Ferrichrome [periplasm] → Ferrichrome [cytosol] + H+ [cytosol] + ADP [cytosol] + Phosphate [cytosol]

43. Ferrichrome reductase (FECRMR1)
   2 Ferrichrome + Flavin adenine dinucleotide reduced → 2 fecrm__un + 2 Fe2+ + 2 H+ + Flavin adenine dinucleotide oxidized  (cytosol)

44. Ferrichrome (minus Fe) secretion (to periplasm) (FECRMUtpp)
   H+ [periplasm] + fecrm__un [cytosol] → fecrm__un [periplasm] + H+ [cytosol]

45. Ferrichrome (minus Fe) secretion (to extracellular) (FECRMUtex)
   fecrm__un [periplasm] + H+ [periplasm] → fecrm__un [extracellular space] + H+ [cytosol]

46. Ferrichrome Fe(III)-loading reaction (spontaneous) (FECRMexs)
   fecrm__un + Iron (Fe3+) → Ferrichrome  (extracellular space)

47. Ferrichrome reductase (FECRMR2)
   2 Ferrichrome + Reduced FMN → 2 fecrm__un + 2 Fe2+ + FMN + 2 H+  (cytosol)

48. Ferrichrome reductase (FECRMR3)
   Reduced riboflavin + 2 Ferrichrome → 2 fecrm__un + 2 Fe2+ + 2 H+ + Riboflavin  (cytosol)

49. Fe-enterobactin transport via ABC system (periplasm) (FEENTERabcpp), EC 3.6.3.34
   H2O [cytosol] + ATP [cytosol] + Fe-enterobactin [periplasm] → H+ [cytosol] + ADP [cytosol] + Phosphate [cytosol] + Fe-enterobactin [cytosol]

50. Enterochelin Esterase (Fe containing) (ENTERES2)
   3 H2O + Fe-enterobactin → Iron (Fe3+) + 3 H+ + 3 2,3-dihydroxybenzoylserine  (cytosol)

51. Fe-enterobactin reduction (Fe(III)-unloading) (FEENTERR1)
   Flavin adenine dinucleotide reduced + 2 Fe-enterobactin → 2 Fe2+ + 2 H+ + Flavin adenine dinucleotide oxidized + 2 Enterochelin  (cytosol)

52. Enterochelin Esterase (ENTERES), EC 3.1.1
   3 H2O + Enterochelin → 3 H+ + 3 2,3-dihydroxybenzoylserine  (cytosol)

53. Fe-enterobactin reduction (Fe(III)-unloading) (FEENTERR2)
   Reduced FMN + 2 Fe-enterobactin → 2 Fe2+ + FMN + 2 H+ + 2 Enterochelin  (cytosol)

54. Fe-enterobactin reduction (Fe(III)-unloading) (FEENTERR3)
   Reduced riboflavin + 2 Fe-enterobactin → 2 Fe2+ + 2 H+ + 2 Enterochelin + Riboflavin  (cytosol)

55. Enterochelin transport (secretion periplasm) (FEENTERtex)
   Enterochelin [periplasm] + H+ [periplasm] → Enterochelin [extracellular space] + H+ [cytosol]

56. Enterobactin Fe(III) binding (spontaneous) (FEENTERexs)
   Enterochelin + Iron (Fe3+) → Fe-enterobactin  (extracellular space)

57. Ferroxamine transport via ABC system (periplasm) (FEOXAMabcpp)
   ATP [cytosol] + H2O [cytosol] + Generic ferrioxamine-Fe-III [periplasm] → Generic ferrioxamine-Fe-III [cytosol] + H+ [cytosol] + ADP [cytosol] + Phosphate [cytosol]

58. Ferroxamine reductase (FEOXAMR1)
   2 Generic ferrioxamine-Fe-III + Flavin adenine dinucleotide reduced → 2 Fe2+ + 2 H+ + Flavin adenine dinucleotide oxidized + 2 feoxam__un  (cytosol)

59. Ferroxamine (minus Fe3) secretion (to periplasm) (FEOXAMUtpp)
   feoxam__un [cytosol] + H+ [periplasm] → feoxam__un [periplasm] + H+ [cytosol]

60. Ferroxamine (minus Fe3) secretion (to extracellular) (FEOXAMUtex)
   H+ [periplasm] + feoxam__un [periplasm] → feoxam__un [extracellular space] + H+ [cytosol]

61. Ferroxamine Fe3-loading reaction (spontaneous) (FEOXAMexs)
   feoxam__un + Iron (Fe3+) → Generic ferrioxamine-Fe-III  (extracellular space)

62. Ferroxamine reductase (FEOXAMR2)
   2 Generic ferrioxamine-Fe-III + Reduced FMN → 2 Fe2+ + FMN + 2 feoxam__un + 2 H+  (cytosol)

63. Ferroxamine reductase (FEOXAMR3)
   Reduced riboflavin + 2 Generic ferrioxamine-Fe-III → 2 Fe2+ + 2 feoxam__un + Riboflavin + 2 H+  (cytosol)

64. Hydrogen sulfide oxidation (H2SO)
   2 O2 + Hydrogen sulfide → 2 H+ + Sulfate  (cytosol)

65. Mercury (Hg+2) ABC transporter (periplasm) (HG2abcpp)
   H2O [cytosol] + ATP [cytosol] + Mercury charged 2 [cytosol] → Mercury charged 2 [periplasm] + H+ [cytosol] + ADP [cytosol] + Phosphate [cytosol]

66. Mercury (Hg+2) transport out via proton antiport (periplasm) (HG2t3pp)
   Mercury charged 2 [cytosol] + H+ [periplasm] → Mercury charged 2 [periplasm] + H+ [cytosol]

67. Magnesium (Mg+2) transport in/out via proton antiport (periplasm) (MG2t3_2pp)
   Magnesium [periplasm] + 2 H+ [cytosol] ⇌ 2 H+ [periplasm] + Magnesium [cytosol]

68. Magnesium (+2) transport in via diffusion (MG2tpp)
   Magnesium [periplasm] → Magnesium [cytosol]

69. Magnesium (Mg+2) ABC transporter (ubtake, periplasm) (MG2uabcpp), EC 3.6.3.2
   H2O [cytosol] + ATP [cytosol] + Magnesium [periplasm] → H+ [cytosol] + ADP [cytosol] + Phosphate [cytosol] + Magnesium [cytosol]

70. Molybdate transport via ABC system (periplasm) (MOBDabcpp), EC 3.6.3.29
   H2O [cytosol] + ATP [cytosol] + Molybdate [periplasm] → Molybdate [cytosol] + H+ [cytosol] + ADP [cytosol] + Phosphate [cytosol]

71. Nitrious oxide transport (diffusion) (N2Otpp)
   Nitrous oxide [periplasm] ⇌ Nitrous oxide [cytosol]

72. Sodium proton antiporter (H:NA is 1.5) (periplasm) (NAt3_1p5pp)
   2 Sodium [cytosol] + 3 H+ [periplasm] → 2 Sodium [periplasm] + 3 H+ [cytosol]

73. Sodium proton antiporter (H:NA is 2) (periplasm) (NAt3_2pp)
   Sodium [cytosol] + 2 H+ [periplasm] → Sodium [periplasm] + 2 H+ [cytosol]

74. Sodium transport out via proton antiport (cytoplasm to periplasm) (NAt3pp)
   Sodium [cytosol] + H+ [periplasm] → Sodium [periplasm] + H+ [cytosol]

75. Ammonia reversible transport (periplasm) (NH4tpp)
   Ammonium [periplasm] ⇌ Ammonium [cytosol]

76. NO transport (diffusion) (NOtpp)
   Nitric oxide [periplasm] ⇌ Nitric oxide [cytosol]

77. O2 transport via diffusion (periplasm) (O2tpp)
   O2 [periplasm] ⇌ O2 [cytosol]

78. Phosphate reversible transport via symport (periplasm) (PIt2rpp)
   Phosphate [periplasm] + H+ [periplasm] ⇌ Phosphate [cytosol] + H+ [cytosol]

79. Phosphate transport via ABC system (uptake, periplasm) (PIuabcpp), EC 3.6.3.27
   H2O [cytosol] + ATP [cytosol] + Phosphate [periplasm] → H+ [cytosol] + ADP [cytosol] + 2 Phosphate [cytosol]

80. Selenate transport via proton symport (periplasm) (SELtpp)
   Selenate [periplasm] + 2 H+ [periplasm] → Selenate [cytosol] + 2 H+ [cytosol]

81. Selenate reductase (SELR)
   Selenate + Menaquinol 8 → H2O + Menaquinone 8 + Selenite  (cytosol)

82. Selenate glutathione reductase (SELGTHR)
   2 H+ + Selenite + 4 Reduced glutathione → Selenodiglutathione + 3 H2O + Oxidized glutathione  (cytosol)

83. Selenate glutathione reductase II (SELGTHR2)
   Selenodiglutathione + Nicotinamide adenine dinucleotide phosphate - reduced + H+ → Nicotinamide adenine dinucleotide phosphate + Glutathiolselenolate + Reduced glutathione  (cytosol)

84. Selenate glutathione reductase III (SELGTHR3)
   Glutathiolselenolate + Nicotinamide adenine dinucleotide phosphate - reduced → Selenide + Reduced glutathione + Nicotinamide adenine dinucleotide phosphate  (cytosol)

85. Arsenate reductase (ASR), EC 1.20.4.1
   Arsenate + 2 Reduced glutathione → H2O + Arsenite + Oxidized glutathione  (cytosol)

86. Selenite transport via proton symport (periplasm) (SLNTtpp)
   Selenite [periplasm] + H+ [periplasm] → Selenite [cytosol] + H+ [cytosol]

87. SO2 transport via diffusion (periplasm) (SO2tpp)
   Sulfur dioxide [periplasm] ⇌ Sulfur dioxide [cytosol]

88. Sulfate transport in via proton symport (periplasm to cytoplasm) (SO4t2pp)
   Sulfate [periplasm] + H+ [periplasm] → Sulfate [cytosol] + H+ [cytosol]

89. Sulfate transport via ABC system (periplasm) (SULabcpp), EC 3.6.3.25
   Sulfate [periplasm] + ATP [cytosol] + H2O [cytosol] → Sulfate [cytosol] + H+ [cytosol] + ADP [cytosol] + Phosphate [cytosol]

90. Thiosulfate transport via ABC system (periplasm) (TSULabcpp), EC 3.6.3.25
   H2O [cytosol] + ATP [cytosol] + Thiosulfate [periplasm] → H+ [cytosol] + ADP [cytosol] + Phosphate [cytosol] + Thiosulfate [cytosol]

91. Tungstate transport via ABC system (periplasm) (TUNGSabcpp), EC 3.6.3.55
   H2O [cytosol] + ATP [cytosol] + Tungstate [periplasm] → Tungstate [cytosol] + H+ [cytosol] + ADP [cytosol] + Phosphate [cytosol]

92. Cadmium (Cd+2) ABC transporter (periplasm) (CD2abcpp), EC 3.6.3.3, 3.6.3.46
   H2O [cytosol] + ATP [cytosol] + Cadmium [cytosol] → Cadmium [periplasm] + ADP [cytosol] + Phosphate [cytosol] + H+ [cytosol]

93. Cadmium (+2) transport in via permease (no H+) (CD2tpp)
   Cadmium [periplasm] → Cadmium [cytosol]

94. Cadmium (Cd+2) transport out via proton antiport (periplasm) (CD2t3pp)
   Cadmium [cytosol] + H+ [periplasm] → H+ [cytosol] + Cadmium [periplasm]

95. Cobalt (Co+2) ABC transporter (periplasm) (COBALT2abcpp)
   H2O [cytosol] + ATP [cytosol] + Co2+ [cytosol] → Co2+ [periplasm] + ADP [cytosol] + Phosphate [cytosol] + H+ [cytosol]

96. Cobalt transport in via permease (no H+) (COBALT2tpp)
   Co2+ [periplasm] → Co2+ [cytosol]

97. Cobalt (Co+2) transport out via proton antiport (periplasm) (COBALT2t3pp)
   Co2+ [cytosol] + H+ [periplasm] → Co2+ [periplasm] + H+ [cytosol]

98. Potassium ABC transporter (periplasm) (Kabcpp), EC 3.6.3.10, 3.6.3.12
   H2O [cytosol] + ATP [cytosol] + Potassium [periplasm] → H+ [cytosol] + ADP [cytosol] + Potassium [cytosol] + Phosphate [cytosol]

99. Potassium transport out via proton antiport (periplasm) (Kt3pp)
   Potassium [cytosol] + H+ [periplasm] → Potassium [periplasm] + H+ [cytosol]

100. Potassium transport in via proton symport (periplasm) (Kt2pp)
   Potassium [periplasm] + H+ [periplasm] → Potassium [cytosol] + H+ [cytosol]

101. Manganese (Mn+2) transport out via proton antiport (periplasm) (MN2t3pp)
   Manganese [cytosol] + H+ [periplasm] → Manganese [periplasm] + H+ [cytosol]

102. Manganese transport in via permease (no H+) (MN2tpp)
   Manganese [periplasm] → Manganese [cytosol]

103. Nickle (Ni+2) ABC transporter (periplasm) (NI2abcpp), EC 3.6.3.24
   H2O [cytosol] + ATP [cytosol] + Nickel [cytosol] → H+ [cytosol] + ADP [cytosol] + Phosphate [cytosol] + Nickel [periplasm]

104. Nickel (+2) transport in via permease (no H+) (NI2tpp)
   Nickel [periplasm] → Nickel [cytosol]

105. Nickle (Ni+2) transport out via proton antiport (periplasm) (NI2t3pp)
   Nickel [cytosol] + H+ [periplasm] → H+ [cytosol] + Nickel [periplasm]

106. Nickel transport via ABC system (uptake, periplasm) (NI2uabcpp), EC 3.6.3.24
   H2O [cytosol] + ATP [cytosol] + Nickel [periplasm] → Nickel [cytosol] + H+ [cytosol] + ADP [cytosol] + Phosphate [cytosol]

107. Nitrite transport in via proton symport, reversible (periplasm) (NO2t2rpp)
   H+ [periplasm] + Nitrite [periplasm] ⇌ H+ [cytosol] + Nitrite [cytosol]

108. Nitrate transport in via nitrite antiport (periplasm) (NO3t7pp)
   Nitrate [periplasm] + Nitrite [cytosol] → Nitrite [periplasm] + Nitrate [cytosol]

109. Zinc (Zn+2) ABC transporter, efflux (periplasm) (ZN2abcpp), EC 3.6.3.5
   H2O [cytosol] + ATP [cytosol] + Zinc [cytosol] → Zinc [periplasm] + H+ [cytosol] + ADP [cytosol] + Phosphate [cytosol]

110. Zinc transport in via permease (no H+) (ZN2tpp)
   Zinc [periplasm] → Zinc [cytosol]

111. Zinc (Zn+2) transport out via proton antiport (periplasm) (ZN2t3pp)
   Zinc [cytosol] + H+ [periplasm] → Zinc [periplasm] + H+ [cytosol]

112. Zinc (Zn+2) transport via ABC system (periplasm) (ZNabcpp), EC 3.6.3.5
   H2O [cytosol] + ATP [cytosol] + Zinc [periplasm] → H+ [cytosol] + ADP [cytosol] + Phosphate [cytosol] + Zinc [cytosol]